One subsystem of EMBL GEMs Nostoc azollae 0708, a genome-scale metabolic model of Nostoc azollae 0708: 15 reactions and 4 genes.
The model file names no subsystems; reactions are grouped by the subsystem or pathway that their identifiers have in BiGG, VMH, KEGG or MetaCyc, so a group may be only a fragment of its pathway.

reaction | equation | compartment | EC | gene rule | PMID
Acetaldehyde reversible transport | Acetaldehyde [extracellular space] <=> Acetaldehyde [cytosol] | several | - | none (spontaneous) | -
Acetate reversible transport via proton symport | Acetate [extracellular space] + H+ [extracellular space] <=> Acetate [cytosol] + H+ [cytosol] | several | - | - | -
Lysine/Cadaverine antiporter | 1,5-Diaminopentane [cytosol] + H+ [extracellular space] + L-Lysine [extracellular space] => H+ [cytosol] + L-Lysine [cytosol] + 1,5-Diaminopentane [extracellular space] | several | - | - | -
CO2 transporter via diffusion | CO2 [extracellular space] <=> CO2 [cytosol] | several | - | none (spontaneous) | -
Guanine reversible transport via proton symport | Guanine [extracellular space] + H+ [extracellular space] => Guanine [cytosol] + H+ [cytosol] | several | - | - | -
H2O transport via diffusion | H2O [extracellular space] <=> H2O [cytosol] | several | - | none (spontaneous) | -
H2St | Hydrogen sulfide [extracellular space] <=> Hydrogen sulfide [cytosol] | several | - | none (spontaneous) | -
Hypoxanthine reversible transport via proton symport | H+ [extracellular space] + Hypoxanthine [extracellular space] => H+ [cytosol] + Hypoxanthine [cytosol] | several | - | - | -
Potassium reversible transport  via proton symport | H+ [extracellular space] + Potassium [extracellular space] => H+ [cytosol] + Potassium [cytosol] | several | - | WP_013190672.1 | -
Ammonia reversible transport | Ammonium [extracellular space] <=> Ammonium [cytosol] | several | - | WP_013190580.1 or WP_081462810.1 (can also be spontaneous) | -
O2 transport  diffusion | O2 [extracellular space] <=> O2 [cytosol] | several | - | none (spontaneous) | -
Phosphate reversible transport via symport | H+ [extracellular space] + Phosphate [extracellular space] <=> H+ [cytosol] + Phosphate [cytosol] | several | - | WP_041643395.1 | -
Pyridoxine transport via diffusion | Pyridoxine [extracellular space] <=> Pyridoxine [cytosol] | several | - | - | -
Spermidine transport out via proton antiport | Spermidine [cytosol] + H+ [extracellular space] => H+ [cytosol] + Spermidine [extracellular space] | several | - | - | -
Urea transport via facilitate diffusion | Urea [extracellular space] <=> Urea [cytosol] | several | - | - | -

Genes: WP_013190672.1, WP_013190580.1, WP_081462810.1, WP_041643395.1

Subsystem: Transport, extracellular